One subsystem of GCF_015550705.1 (pascalaldo/bigg_models_data), a genome-scale metabolic model of an organism or community that the file does not name: 3 reactions and 4 genes.
The model file names no subsystems; reactions are grouped by the subsystem or pathway that their identifiers have in BiGG, VMH, KEGG or MetaCyc, so a group may be only a fragment of its pathway.

reaction | equation | compartment | EC | gene rule | PMID
CO2FO | Carbon monoxide + Oxidized ferredoxin + H2O => CO2 + Reduced ferredoxin + 2 H+ | cytosol | - | CLOINNGCF_015550705_09350 | -
FNRR3 | Oxidized ferredoxin + Hydrogen => Reduced ferredoxin + 2 H+ | cytosol | - | CLOINNGCF_015550705_01240 or CLOINNGCF_015550705_07210 | -
NADH dehydrogenase (ubiquinone-8 & 3.5 protons) | 4.5 H+ [cytosol] + NADH [cytosol] + Ubiquinone-8 [cytosol] => 3.5 H+ [extracellular space] + NAD+ [cytosol] + Ubiquinol-8 [cytosol] | several | 1.6.5.3 | CLOINNGCF_015550705_09535 | -

Subsystem: Oxidoreduction of electron transfer metabolites